Exchange/demand reaction in Ruminococcus sp 5 1 39BFAA
Subsystem of AGORA2 Ruminococcus sp 5 1 39BFAA, a genome-scale metabolic model of Ruminococcus sp 5 1 39BFAA, version 2.01. It holds 144 reactions and 115 genes.

reaction | equation | compartment | EC | gene rule | PMID
Demand for ATP, Cytosolic | ATP + H2O => ADP + H+ + phosphate | cytosol | - | - | -
DNA replication | => DNA replication | cytosol | - | (457412.4.peg.1010 and 457412.4.peg.1011) or (457412.4.peg.108 and 457412.4.peg.2382) or (457412.4.peg.1139 and 457412.4.peg.1140) or 457412.4.peg.1696 or (457412.4.peg.1703 and 457412.4.peg.2321) or 457412.4.peg.2094 or 457412.4.peg.2166 or (457412.4.peg.2588 and 457412.4.peg.3239 and 457412.4.peg.3240 and 457412.4.peg.3245) or (457412.4.peg.2601 and 457412.4.peg.3196 and 457412.4.peg.3262 and 457412.4.peg.3263) or 457412.4.peg.2661 or 457412.4.peg.2721 or 457412.4.peg.2940 or (457412.4.peg.3037 and 457412.4.peg.3038) or 457412.4.peg.3132 or 457412.4.peg.3200 or 457412.4.peg.3224 or 457412.4.peg.431 | -
Protein biosynthesis | => Protein biosynthesis | cytosol | - | 457412.4.peg.1016 and 457412.4.peg.1017 and 457412.4.peg.1018 and 457412.4.peg.1034 and 457412.4.peg.1134 and 457412.4.peg.1151 and 457412.4.peg.1278 and 457412.4.peg.1279 and 457412.4.peg.1280 and 457412.4.peg.1281 and 457412.4.peg.1388 and 457412.4.peg.1393 and 457412.4.peg.1396 and 457412.4.peg.1530 and 457412.4.peg.1531 and 457412.4.peg.1543 and 457412.4.peg.1544 and 457412.4.peg.1828 and 457412.4.peg.1980 and 457412.4.peg.1981 and 457412.4.peg.2093 and 457412.4.peg.2283 and 457412.4.peg.2287 and 457412.4.peg.2323 and 457412.4.peg.2347 and 457412.4.peg.2348 and 457412.4.peg.2605 and 457412.4.peg.2650 and 457412.4.peg.2780 and 457412.4.peg.2799 and 457412.4.peg.2800 and 457412.4.peg.2801 and 457412.4.peg.2802 and 457412.4.peg.2803 and 457412.4.peg.2804 and 457412.4.peg.2805 and 457412.4.peg.2806 and 457412.4.peg.2807 and 457412.4.peg.2808 and 457412.4.peg.2809 and 457412.4.peg.2810 and 457412.4.peg.2811 and 457412.4.peg.2812 and 457412.4.peg.2813 and 457412.4.peg.2814 and 457412.4.peg.2815 and 457412.4.peg.2816 and 457412.4.peg.2817 and 457412.4.peg.2818 and 457412.4.peg.2819 and 457412.4.peg.2824 and 457412.4.peg.2825 and 457412.4.peg.2826 and 457412.4.peg.2827 and 457412.4.peg.2829 and 457412.4.peg.3027 and 457412.4.peg.3108 and 457412.4.peg.3120 and 457412.4.peg.3195 and 457412.4.peg.3197 and 457412.4.peg.3199 and 457412.4.peg.3221 and 457412.4.peg.3229 and 457412.4.peg.3264 and 457412.4.peg.3280 and 457412.4.peg.388 and 457412.4.peg.397 and 457412.4.peg.407 and 457412.4.peg.408 and 457412.4.peg.513 and 457412.4.peg.536 and 457412.4.peg.537 and 457412.4.peg.610 and 457412.4.peg.684 and 457412.4.peg.793 and 457412.4.peg.795 and 457412.4.peg.868 | -
RNA transcription | => RNA transcription | cytosol | - | 457412.4.peg.1131 and 457412.4.peg.1141 and 457412.4.peg.1540 and 457412.4.peg.1541 and 457412.4.peg.1670 and 457412.4.peg.2828 and 457412.4.peg.2939 and 457412.4.peg.3035 and 457412.4.peg.3222 and 457412.4.peg.3265 | -
Boundary reactions, cytosol, leaves the system: 4-Hydroxy-benzyl alcohol; S-Adenosyl-4-methylthio-2-oxobutanoate; Hydroquinone; Sodium; Biotin; 5-Deoxyadenosine; teichuronic acid (GlcA + GalNac, 45 repeating unit); [ThiS protein].
Boundary reactions, cytosol, both ways: 4,5-dihydroxy-2,3-pentanedione; Produced biomass; Peptidoglycan polymer (n-1 subunits); 5,6-Dimethylbenzimidazole; Sulfur; Thiocarboxy-[ThiS protein].
Boundary reactions, extracellular space, both ways: 7-Aminoclonazepam; chenodeoxycholate; L-cysteate(1-); Acetate; Acetaldehyde; Adenosylcobalamin; L-alanyl-L-aspartate; L-alanyl-L-glutamine; L-alanyl-L-glutamate; L-alanylglycine; L-alanyl-L-histidine; L-alanyl-L-leucine; L-alanyl-L-threonine; 7-Amino Nitrozepam; L-arabinose; Arabinotriose; Arbutin; (R)-3-hydroxybutyrate; Biotin; butanesulfonate; calcium(2+); Cob(I)alamin; Cob(II)alamin; Cadmium; L-cysteinylglycine; Chloramphenicol; Cholate; Chloride; Carbon dioxide; Co2+; Cu2+; Clonazepam; Dextrin; Gemcitabine; 2,2-Difluorodeoxyuridine; glycochenodeoxycholate; 2-deoxy-D-ribose; ethanesulfonate; Ethanol; Fe2+; Fe3+; Folate; Formate; D-Fructose; Fumarate; D-Galactose; glycocholate; D-glucose; L-glutamine; L-glutamate; Glycine; Glycyl-L-asparagine; Glycyl-L-aspartate; Gly-Cys; Glycyl-L-glutamine; Glycyl-L-glutamate; Glycylleucine; Glycyl-L-methionine; Glycylphenylalanine; Glycylproline; Glycyl-L-tyrosine; proton; Water; hexanesulfonate; Hg2+; Hypoxanthine; L-isoleucine; Isethionic acid; potassium; D-lactate; L-lactate; Lactulose; L-leucine; L-lysine; Maltose; Maltohexaose; maltotriose; D-Mannose; mannotriose (beta-1,4); D-Methionine; L-methionine; L-methionyl-L-alanine; L-Methionine Sulfoxide; magnesium; Mn2+; 3-(n-Morpholino)Propanesulfonic Acid; Menaquinone 8; methanesulfonate; Sodium; Nicotinate; Nitrosochloramphenicol; Ammonium; Nitrite; Nitrate; Nitrazepam, Benzalin, Neozepam; O2; Lead; p-Cresol; L-phenylalanine; hydrogenphosphate; Pimelate; (R)-Pantothenate; L-proline; Putrescine; Pyridoxal; Pyridoxine; D-ribose; Riboflavin; Salicin; sulfate; Spermidine; Stachyose; Succinate; Sucrose; sulfoacetate; Taurine; taurocholate; taurochenodeoxycholate; Thiamin; L-tryptophan; thiosulfate(2-); Urea; L-valine; Xanthine; aldehydo-D-xylose; Zinc.

Genes: 457412.4.peg.1010, 457412.4.peg.1011, 457412.4.peg.108, 457412.4.peg.2382, 457412.4.peg.1139, 457412.4.peg.1140, 457412.4.peg.1696, 457412.4.peg.1703, 457412.4.peg.2321, 457412.4.peg.2094, 457412.4.peg.2166, 457412.4.peg.2588, 457412.4.peg.3239, 457412.4.peg.3240, 457412.4.peg.3245, 457412.4.peg.2601, 457412.4.peg.3196, 457412.4.peg.3262, 457412.4.peg.3263, 457412.4.peg.2661, 457412.4.peg.2721, 457412.4.peg.2940, 457412.4.peg.3037, 457412.4.peg.3038, 457412.4.peg.3132, 457412.4.peg.3200, 457412.4.peg.3224, 457412.4.peg.431, 457412.4.peg.1016, 457412.4.peg.1017, 457412.4.peg.1018, 457412.4.peg.1034, 457412.4.peg.1134, 457412.4.peg.1151, 457412.4.peg.1278, 457412.4.peg.1279, 457412.4.peg.1280, 457412.4.peg.1281, 457412.4.peg.1388, 457412.4.peg.1393, 457412.4.peg.1396, 457412.4.peg.1530, 457412.4.peg.1531, 457412.4.peg.1543, 457412.4.peg.1544, 457412.4.peg.1828, 457412.4.peg.1980, 457412.4.peg.1981, 457412.4.peg.2093, 457412.4.peg.2283, 457412.4.peg.2287, 457412.4.peg.2323, 457412.4.peg.2347, 457412.4.peg.2348, 457412.4.peg.2605, 457412.4.peg.2650, 457412.4.peg.2780, 457412.4.peg.2799, 457412.4.peg.2800, 457412.4.peg.2801, 457412.4.peg.2802, 457412.4.peg.2803, 457412.4.peg.2804, 457412.4.peg.2805, 457412.4.peg.2806, 457412.4.peg.2807, 457412.4.peg.2808, 457412.4.peg.2809, 457412.4.peg.2810, 457412.4.peg.2811, 457412.4.peg.2812, 457412.4.peg.2813, 457412.4.peg.2814, 457412.4.peg.2815, 457412.4.peg.2816, 457412.4.peg.2817, 457412.4.peg.2818, 457412.4.peg.2819, 457412.4.peg.2824, 457412.4.peg.2825, 457412.4.peg.2826, 457412.4.peg.2827, 457412.4.peg.2829, 457412.4.peg.3027, 457412.4.peg.3108, 457412.4.peg.3120, 457412.4.peg.3195, 457412.4.peg.3197, 457412.4.peg.3199, 457412.4.peg.3221, 457412.4.peg.3229, 457412.4.peg.3264, 457412.4.peg.3280, 457412.4.peg.388, 457412.4.peg.397, 457412.4.peg.407, 457412.4.peg.408, 457412.4.peg.513, 457412.4.peg.536, 457412.4.peg.537, 457412.4.peg.610, 457412.4.peg.684, 457412.4.peg.793, 457412.4.peg.795, 457412.4.peg.868, 457412.4.peg.1131, 457412.4.peg.1141, 457412.4.peg.1540, 457412.4.peg.1541, 457412.4.peg.1670, 457412.4.peg.2828, 457412.4.peg.2939, 457412.4.peg.3035, 457412.4.peg.3222, 457412.4.peg.3265